KEGGMatrix (TheMEMOLab/SalmonMicrobialGenomeAtlas_SMGA): Ethylbenzene degradation
Organism: an organism or community that the file does not name
13 reactions.
The model file names no subsystems; reactions are grouped by the subsystem or pathway that their identifiers have in BiGG, VMH, KEGG or MetaCyc, so a group may be only a fragment of its pathway.

1. rxn03724 (R05424)
   Ethylenzene <-> 2 H+ + Styrene  (cytosol)

2. rxn11656 (R05425)
   O2 + H+ + NADH + Ethylenzene <-> H2O + NAD+ + (S)-1-Phenylethanol  (cytosol)

3. rxn11652 (R05352)
   (S)-1-Phenylethanol <-> 2 e- + 2 H+ + Acetophenone  (cytosol)

4. rxn11657 (R05426)
   O2 + H+ + NADH + (S)-1-Phenylethanol <-> 2 H2O + NAD+ + Acetophenone  (cytosol)

5. rxn03727 (R05427)
   O2 + 2 Acetophenone <-> 2 2-Hydroxyacetophenone  (cytosol)

6. Acetophenone: carbon-dioxide ligase (R05453)
   CO2 + Acetophenone <-> H+ + Benzoyl acetate  (cytosol)

7. Benzoyl acetate: CoA ligase (R05452)
   ATP C10H12N5O13P3 + CoA + Benzoyl acetate <-> Diphosphate + AMP C10H12N5O7P + Benzoyl acetyl-CoA  (cytosol)

8. rxn03796 (R05506)
   CoA + Benzoyl acetyl-CoA <-> Acetyl-CoA + Benzoyl-CoA  (cytosol)

9. ethylbenzene:(acceptor) oxidoreductase (R05745)
   H2O + A + Ethylenzene <-> AH2 + (S)-1-Phenylethanol  (cytosol)

10. rxn03740 (R05440)
   O2 + H+ + NADH + Ethylenzene <-> NAD+ + cis-1,2-Dihydro-3-ethylcatechol  (cytosol)

11. cis-1,2-Dihydro-3-ethylcatechol:NAD+ oxidoreductase (R05313)
   NAD+ + cis-1,2-Dihydro-3-ethylcatechol <-> H+ + NADH + 3-Ethylcatechol  (cytosol)

12. rxn03716 (R05416)
   O2 + 3-Ethylcatechol <-> H+ + 2-Hydroxy-6-oxo-octa-2,4-dienoate  (cytosol)

13. 2-Hydroxy-6-oxo-octa-2,4-dienoate acylhydrolase (R05366)
   H2O + 2-Hydroxy-6-oxo-octa-2,4-dienoate <-> ppa + 2-Oxopent-4-enoate  (cytosol)